Alternate Carbon and Nitrogen source, Amines and Polyamines Metabolism in an organism or community that the file does not name
Subsystem of 15070 (SBRG/Pseudomonas_putida_GEMs), a genome-scale metabolic model of an organism or community that the file does not name. It holds 28 reactions and 41 genes.
The model file names no subsystems; reactions are grouped by the subsystem or pathway that their identifiers have in BiGG, VMH, KEGG or MetaCyc, so a group may be only a fragment of its pathway.

reaction | equation | compartment | EC | gene rule | PMID
betaine aldehyde dehydrogenase | Betaine aldehyde + H2O + NADP+ -> Glycine betaine + 2 H+ + NADPH | cytosol | 1.2.1.8 | PP_5063 | -
Glycine betaine demethylase | Glycine betaine + H2O + O2 -> N,N-Dimethylglycine + Formaldehyde + Hydrogen peroxide | cytosol | - | PP_0310 and PP_0311 | -
dimethylglycine dehydrogenase | N,N-Dimethylglycine + H2O + NAD+ <-> Formaldehyde + H+ + NADH + Sarcosine | cytosol | 1.5.99.2 | PP_0315 and PP_0316 | -
sarcosine oxidase tetrahydrofolate dependent | O2 + Sarcosine + 5,6,7,8-Tetrahydrofolate -> Glycine + Hydrogen peroxide + 5,10-Methylenetetrahydrofolate | cytosol | 1.5.3.1 | PP_0323 and PP_0324 and PP_0325 and PP_0326 | -
choline sulphatase | Choline sulfate + H2O -> Choline + H+ + Sulfate | cytosol | 3.1.6.6 | PP_0077 | -
Creatinase | Creatine cytosol + H2O -> Sarcosine + Urea | cytosol | 3.5.3.3 | PP_3667 | -
carnitine 3 dehydrogenase | L-Carnitine + NAD+ -> 3 dehydrocarnitine + H+ + NADH | cytosol | - | PP_0302 or 12633_00332 | -
3 oxoacid CoA transferase Succinyl CoA dehydrocarnitine | 3 dehydrocarnitine + Succinyl-CoA -> 3 dehydrocarnitine coenzyme A + Succinate | cytosol | 2.8.3.5 | PP_3122 and PP_3123 | -
Glycine betaine CoA C acetyltransferase | CoA + 3 dehydrocarnitine coenzyme A <-> Acetyl-CoA + Glycine betaine coenzyme A | cytosol | 2.3.1.9 | PP_4636 or PP_0303 | -
Glycine betaine CoA thioesterase | Glycine betaine coenzyme A + H2O -> CoA + Glycine betaine + H+ | cytosol | - | PP_0301 | -
Creatinine iminohydrolase | Creatinine + H2O + H+ -> N Methylhydantoin + Ammonium | cytosol | 3.5.4.21 | codA [PP_3189] | -
N methylhydantoinase ATP hydrolysing | ATP + 2 H2O + N Methylhydantoin -> N Carbamoylsarcosine + ADP + 2 H+ + Phosphate | cytosol | 3.5.2.14 | oplA [PP_3515] and oplB [PP_3514] | -
N carbamoylsarcosine amidohydrolase | N Carbamoylsarcosine + H2O + 2 H+ -> CO2 + Ammonium + Sarcosine | cytosol | 3.5.1.59 | PP_3941 | -
1 4 diguanidinobutane amidinohydrolase | 1 4 Diguanidinobutane + H2O -> Agmatine + Urea | cytosol | 3.5.3.20 | - | -
guanidinoacetase | Guanidinoacetate + H2O -> Glycine + Urea | cytosol | 3.5.3.2 | - | -
guanidinovalerate amidinohydrolase | Delta Guanidinovaleric acid + H2O -> 5-Aminopentanoate + Urea | cytosol | - | - | -
Putrescine Transaminase pyruvate | Putrescine + Pyruvate -> 4-Aminobutanal + L-Alanine | cytosol | 2.6.1.29 | PP_5182 or PP_2180 | -
gamma glutamyl delta amino valeric acid hydrolase | Gamma glutamyl gamma delta Aminovalerate acid + H2O -> 5-Aminopentanoate + L-Glutamate | cytosol | - | PP_3598 or PP_5298 or PP_2179 or PP_1842 | -
gamma glutamyl cadaverine synthase | 1,5-Diaminopentane + ATP + L-Glutamate -> ADP + Gamma glutamyl cadaverine synthase + H+ + Phosphate | cytosol | - | PP_3148 or PP_5184 or PP_4399 or PP_2178 or PP_5299 or PP_5183 or PP_4547 | -
gamma glutamyl cadaverine oxidase | Gamma glutamyl cadaverine synthase + H2O + O2 -> Gamma glutamyl delta Aminopentanal + Hydrogen peroxide + Ammonium | cytosol | - | PP_2448 or PP_4548 or PP_3146 or PP_5273 or PP_4020 | -
gamma glutamyl delta aminovalerate dehydrogenase | Gamma glutamyl delta Aminopentanal + H2O + NAD+ <-> Gamma glutamyl gamma delta Aminovalerate acid + 2 H+ + NADH | cytosol | - | PP_5278 | -
gamma glutamyl diaminopropane synthase | 1 3 Diaminopropane + ATP + L-Glutamate -> ADP + Gamma glutamyl diaminopropane + H+ + Phosphate | cytosol | - | PP_4547 or PP_3148 or PP_5184 or PP_5183 or PP_5299 or PP_2178 or PP_4399 | -
gamma glutamyl diaminopropane oxidase | Gamma glutamyl diaminopropane + H2O + O2 -> Gamma glutamyl beta Aminopropion aldehyde + Hydrogen peroxide + Ammonium | cytosol | - | PP_4548 | -
gamma glutamyl beta aminopropionate dehydrogenase | Gamma glutamyl beta Aminopropion aldehyde + H2O + NAD+ <-> gamma glutamyl gamma beta Aminopropionate + 2 H+ + NADH | cytosol | - | PP_5278 | -
gamma glutamyl beta aminopropionic acid hydrolase | gamma glutamyl gamma beta Aminopropionate + H2O -> Beta-Alanine + L-Glutamate | cytosol | - | PP_3598 or PP_2179 or PP_1842 or PP_5298 | -
gamma glutamyl spermidine synthase | ATP + L-Glutamate + Spermidine -> ADP + Gamma glutamyl spermidine + H+ + Phosphate | cytosol | - | PP_3148 | -
gamma glutamyl spermidine oxidase | Gamma glutamyl spermidine + H2O + O2 -> 1 3 Diaminopropane + Gamma-glutamyl-gamma-butyraldehyde + Hydrogen peroxide | cytosol | - | PP_3146 or PP_4020 or PP_4548 or PP_2448 or PP_5273 | -
gamma glutamyl gamma aminobutyric acid dehydrogenase | Gamma-glutamyl-gamma-butyraldehyde + H2O + NAD+ <-> Gamma-glutamyl-gamma aminobutyric acid + 2 H+ + NADH | cytosol | - | PP_5278 | -